SRR22360824_bin.10 (ParkinsonLab/Chicken_microbiome): (R)- and (S)-3-hydroxybutanoate biosynthesis (engineered)
Organism: an organism or community that the file does not name
21 reactions and 4 genes.

- 2 Acetyl-CoA <-> CoA + Acetoacetyl-CoA in the cytosol. Acetyl-CoA:acetyl-CoA C-acetyltransferase (EC 2.3.1.16, 2.3.1.9), encoded by k141_117222_11094_12245.
- NAD + (S)-3-Hydroxybutyryl-CoA <-> H+ + NADH + Acetoacetyl-CoA in the cytosol. (S)-3-Hydroxybutanoyl-CoA:NAD+ oxidoreductase (EC 1.1.1.35), no gene assigned.
- Acetyl-CoA + Butyryl-CoA <-> CoA + 3-Oxohexanoyl-CoA in the cytosol. butanoyl-CoA:acetyl-CoA C-butanoyltransferase (EC 2.3.1.9, 2.3.1.16), encoded by k141_117222_11094_12245 or k141_52330_5549_4359 or k141_52330_4330_3146 or k141_97596_1155_2339.
- NAD + (S)-Hydroxyhexanoyl-CoA <-> H+ + NADH + 3-Oxohexanoyl-CoA in the cytosol. (S)-Hydroxyhexanoyl-CoA:NAD+ oxidoreductase (EC 1.1.1.35), no gene assigned.
- NAD + (S)-3-Hydroxyhexadecanoyl-CoA <-> H+ + NADH + 3-Oxopalmitoyl-CoA in the cytosol. (S)-3-Hydroxyhexadecanoyl-CoA:NAD+ oxidoreductase (EC 1.1.1.35), no gene assigned.
- NAD + (S)-3-Hydroxydodecanoyl-CoA <-> H+ + NADH + 3-Oxododecanoyl-CoA in the cytosol. (S)-3-Hydroxydodecanoyl-CoA:NAD+ oxidoreductase (EC 1.1.1.35), no gene assigned.
- NAD + (S)-Hydroxydecanoyl-CoA <-> H+ + NADH + 3-Oxodecanoyl-CoA in the cytosol. (S)-Hydroxydecanoyl-CoA:NAD+ oxidoreductase (EC 1.1.1.35), no gene assigned.
- NAD + (S)-Hydroxyoctanoyl-CoA <-> H+ + NADH + 3-Oxooctanoyl-CoA in the cytosol. (S)-Hydroxyoctanoyl-CoA:NAD+ oxidoreductase (EC 1.1.1.35), no gene assigned.
- NAD + 3alpha,7alpha,24-Trihydroxy-5beta-cholestanoyl-CoA <-> H+ + NADH + 3alpha,7alpha-Dihydroxy-5beta-24-oxocholestanoyl-CoA in the cytosol. 3alpha,7alpha,24-trihydroxy-5beta-cholestanoyl-CoA:NAD+ oxidoreductase (EC 1.1.1.35), no gene assigned.
- NAD + 3alpha,7alpha,12alpha,24-Tetrahydroxy-5beta-cholestanoyl-CoA <-> H+ + NADH + 3alpha,7alpha,12alpha-Trihydroxy-5beta-24-oxocholestanoyl-CoA in the cytosol. 3alpha,7alpha,12alpha,24-tetrahydroxy-5beta-cholestanoyl-CoA:NAD+ oxidoreductase (EC 1.1.1.35), no gene assigned.
- NAD + (24R,25R)-3alpha,7alpha,12alpha,24-Tetrahydroxy-5beta-cholestan-26- oyl-CoA <-> H+ + NADH + 3alpha,7alpha,12alpha-Trihydroxy-5beta-24-oxocholestanoyl-CoA in the cytosol. 3alpha,7alpha,12alpha,24-tetrahydroxy-5beta-cholestanoyl-CoA:NAD+ oxidoreductase (EC 1.1.1.35), no gene assigned.
- NAD + (Hydroxymethylphenyl)succinyl-CoA <-> H+ + NADH + Benzoylsuccinyl-CoA in the cytosol. (3S)-3-Hydroxyacyl-CoA:NAD+ oxidoreductase (EC 1.1.1.35), no gene assigned.
- H+ + NADH + 3-Oxoadipyl-CoA -> NAD + (3S)-3-Hydroxyadipyl-CoA in the cytosol. (S)-3-hydroxyacyl-CoA:NAD+ oxidoreductase (EC 1.1.1.35), no gene assigned.
- NAD + (S)-3-Hydroxyacyl-CoA <-> H+ + NADH + 3-Oxoacyl-CoA in the cytosol. (3S)-3-Hydroxyacyl-CoA:NAD+ oxidoreductase (EC 1.1.1.35), no gene assigned.
- H+ + NADH + 3-Oxotetradecanoyl-CoA -> NAD + (S)-3-Hydroxytetradecanoyl-CoA in the cytosol. (S)-3-Hydroxytetradecanoyl-CoA:NAD+ oxidoreductase (EC 1.1.1.35), no gene assigned.
- NAD + 3-Hydroxy-OPC8-CoA <-> H+ + NADH + 3-Oxo-OPC8-CoA in the cytosol. rxn07680 (EC 1.1.1.35), no gene assigned.
- NAD + 3-Hydroxy-OPC6-CoA <-> H+ + NADH + 3-Oxo-OPC6-CoA in the cytosol. rxn07684 (EC 1.1.1.35), no gene assigned.
- NAD + 3-Hydroxy-OPC4-CoA <-> H+ + NADH + 3-Oxo-OPC4-CoA in the cytosol. rxn07688 (EC 1.1.1.35), no gene assigned.
- NAD + 3-Hydroxy-5-methylhex-4-enoyl-CoA <-> H+ + NADH + 5-Methyl-3-oxo-4-hexenoyl-CoA in the cytosol. 3-hydroxy-5-methylhex-4-enoyl-CoA:NAD+ oxidoreductase (EC 1.1.1.35), no gene assigned.
- NAD + (S)-3-Hydroxyoctadecanoyl-CoA -> H+ + NADH + 3-Oxostearoyl-CoA in the cytosol. 3-hydroxyacyl-CoA dehydrogenase (3-oxooctadecanoyl-CoA) (EC 1.1.1.35), no gene assigned.
- NAD + (2R)-3-hydroxy-2-methylpropanoate <-> H+ + NADH + (2S)-2-methyl-3-oxopropanoate in the cytosol. 3-Hydroxy-2-methylpropanoate:NAD+ oxidoreductase (EC 1.1.1.35), no gene assigned.